C5-Branched dibasic acid metabolism - Coxiella burnetii CbuK_Q154
KEGG pathway cbc00660
Organism: Coxiella burnetii CbuK_Q154 (Prokaryotes > Bacteria > other Gammaproteobacteria > Coxiella)
Derived from the reference map by orthology, which does not show that the pathway is active here.
Class: Metabolism > Carbohydrate metabolism

## Reactions
Itaconate <=> Itaconyl-CoA. ATP + Itaconate + CoA <=> ADP + Orthophosphate + Itaconyl-CoA (R02404, EC 6.2.1.5). Catalysed by succinyl-CoA synthetase alpha subunit: sucD (CbuK_1468); succinyl-CoA synthetase beta subunit: sucC (CbuK_1469).
(3S)-Citramalyl-CoA <=> Pyruvate. (3S)-Citramalyl-CoA <=> Acetyl-CoA + Pyruvate (R00237, EC 4.1.3.25). Catalysed by (S)-citramalyl-CoA lyase: CbuK_0565.
(3S)-Citramalyl-CoA <=> Itaconyl-CoA. (3S)-Citramalyl-CoA <=> Itaconyl-CoA + H2O (R02491, EC 4.2.1.56). Catalysed by itaconyl-CoA hydratase: CbuK_0564.
